A KEGG organism pathway
Organism: Micromonospora sp. FIMYZ51 (Prokaryotes > Bacteria > Actinomycetota > Micromonospora)
The steps and any description are KEGG's general ones. This genome's genes are matched to them by orthology.
Only part of this genome's gene assignments is listed here.

[Reactions]
* Glycerone phosphate => D-Glyceraldehyde 3-phosphate. D-Glyceraldehyde 3-phosphate <=> Glycerone phosphate (R01015, EC 5.3.1.1). Catalysed by triosephosphate isomerase (TIM): tpiA (QQG74_22800).
* D-Glucose 6-phosphate <=> 1D-myo-Inositol 3-phosphate (R07324, EC 5.5.1.4). Catalysed by myo-inositol-1-phosphate synthase: QQG74_24870.

Name of this pathway: Inositol phosphate metabolism - Micromonospora sp. FIMYZ51
KEGG pathway micf00562
Class: Metabolism > Carbohydrate metabolism
